Pathway: Metabolic pathways - Dactylosporangium fulvum (part 2 of 9)
KEGG pathway dfu01100
Organism: Dactylosporangium fulvum (Prokaryotes > Bacteria > Actinomycetota > Dactylosporangium)
Projected from a reference pathway through KEGG orthologs, so not all of it need apply to this organism.

Heme biosynthesis, plants and bacteria, glutamate => heme (module M00121, complete in this genome)
9. Protoporphyrinogen IX <=> Protoporphyrin. Protoporphyrinogen IX + 3 Oxygen <=> Protoporphyrin + 3 Hydrogen peroxide (R03222, EC 1.3.3.4). Catalysed by protoporphyrinogen/coproporphyrinogen III oxidase: hemG (Dfulv_08825).
10. Protoporphyrin <=> Heme. Protoporphyrin + Fe2+ <=> Heme + 2 H+ (R00310, EC 4.98.1.1). Catalysed by protoporphyrin/coproporphyrin ferrochelatase: Dfulv_09950.

Gluconeogenesis, oxaloacetate => fructose-6P (module M00003, complete in this genome)
1. Oxaloacetate <=> Phosphoenolpyruvate. GTP + Oxaloacetate <=> GDP + Phosphoenolpyruvate + CO2 (R00431, EC 4.1.1.32). Catalysed by phosphoenolpyruvate carboxykinase (GTP): Dfulv_05330. Alternatively: ITP + Oxaloacetate <=> IDP + Phosphoenolpyruvate + CO2 (R00726, EC 4.1.1.32). Catalysed by phosphoenolpyruvate carboxykinase (GTP): Dfulv_05330.
2. Phosphoenolpyruvate <=> 2-Phospho-D-glycerate. Reaction R00658 (eno), as in step 9 of module M00001.
3. 2-Phospho-D-glycerate <=> 3-Phospho-D-glycerate. Reaction R01518 (Dfulv_04110), as in step 8 of module M00001.
4. 3-Phospho-D-glycerate <=> 3-Phospho-D-glyceroyl phosphate. Reaction R01512 (Dfulv_09540), as in step 7 of module M00001.
5. 3-Phospho-D-glyceroyl phosphate <=> D-Glyceraldehyde 3-phosphate. Reaction R01061 (gap), as in step 6 of module M00001.
6. D-Glyceraldehyde 3-phosphate <=> Glycerone phosphate. Reaction R01015 (tpiA), as in step 5 of module M00001.
7. Glycerone phosphate + D-Glyceraldehyde 3-phosphate <=> D-Fructose 1,6-bisphosphate. Reaction R01068 (Dfulv_41850, Dfulv_22600, Dfulv_45415, fbaA), as in step 4 of module M00001.
8. D-Fructose 1,6-bisphosphate <=> D-Fructose 6-phosphate. D-Fructose 1,6-bisphosphate + H2O <=> D-Fructose 6-phosphate + Orthophosphate (R00762, EC 3.1.3.11). Catalysed by fructose-1,6-bisphosphatase II: glpX (Dfulv_05390).

C5 isoprenoid biosynthesis, non-mevalonate pathway (module M00096, complete in this genome)
1. D-Glyceraldehyde 3-phosphate + Pyruvate <=> 1-Deoxy-D-xylulose 5-phosphate. Pyruvate + D-Glyceraldehyde 3-phosphate <=> 1-Deoxy-D-xylulose 5-phosphate + CO2 (R05636, EC 2.2.1.7). Catalysed by 1-deoxy-D-xylulose-5-phosphate synthase: dxs (Dfulv_08725), Dfulv_33535.
2. 1-Deoxy-D-xylulose 5-phosphate <=> 2-C-Methyl-D-erythritol 4-phosphate. 2-C-Methyl-D-erythritol 4-phosphate + NADP+ <=> 1-Deoxy-D-xylulose 5-phosphate + NADPH + H+ (R05688, EC 1.1.1.267). Catalysed by 1-deoxy-D-xylulose-5-phosphate reductoisomerase: dxr (Dfulv_07930).
3. 2-C-Methyl-D-erythritol 4-phosphate <=> 4-(Cytidine 5'-diphospho)-2-C-methyl-D-erythritol. 2-C-Methyl-D-erythritol 4-phosphate + CTP <=> 4-(Cytidine 5'-diphospho)-2-C-methyl-D-erythritol + Diphosphate (R05633, EC 2.7.7.60). Catalysed by 2-C-methyl-D-erythritol 4-phosphate cytidylyltransferase: ispD (Dfulv_01415).
4. 4-(Cytidine 5'-diphospho)-2-C-methyl-D-erythritol <=> 2-Phospho-4-(cytidine 5'-diphospho)-2-C-methyl-D-erythritol. 4-(Cytidine 5'-diphospho)-2-C-methyl-D-erythritol + ATP <=> 2-Phospho-4-(cytidine 5'-diphospho)-2-C-methyl-D-erythritol + ADP (R05634, EC 2.7.1.148). Catalysed by 4-diphosphocytidyl-2-C-methyl-D-erythritol kinase: Dfulv_04905.
5. 2-Phospho-4-(cytidine 5'-diphospho)-2-C-methyl-D-erythritol <=> 2-C-Methyl-D-erythritol 2,4-cyclodiphosphate. 2-Phospho-4-(cytidine 5'-diphospho)-2-C-methyl-D-erythritol <=> 2-C-Methyl-D-erythritol 2,4-cyclodiphosphate + CMP (R05637, EC 4.6.1.12). Catalysed by 2-C-methyl-D-erythritol 2,4-cyclodiphosphate synthase: ispF (Dfulv_01445).
6. 2-C-Methyl-D-erythritol 2,4-cyclodiphosphate <=> 1-Hydroxy-2-methyl-2-butenyl 4-diphosphate. 2-C-Methyl-D-erythritol 2,4-cyclodiphosphate + 2 Reduced ferredoxin <=> 1-Hydroxy-2-methyl-2-butenyl 4-diphosphate + H2O + 2 Oxidized ferredoxin (R08689, EC 1.17.7.1). Catalysed by (E)-4-hydroxy-3-methylbut-2-enyl-diphosphate synthase: ispG (Dfulv_07940), ispG (Dfulv_33540). Alternatively: 1-Hydroxy-2-methyl-2-butenyl 4-diphosphate + H2O + Oxidized flavodoxin <=> 2-C-Methyl-D-erythritol 2,4-cyclodiphosphate + Reduced flavodoxin (R10859, EC 1.17.7.3). Catalysed by (E)-4-hydroxy-3-methylbut-2-enyl-diphosphate synthase: ispG.
7. 1-Hydroxy-2-methyl-2-butenyl 4-diphosphate <=> Isopentenyl diphosphate. 1-Hydroxy-2-methyl-2-butenyl 4-diphosphate + 2 Reduced ferredoxin + 2 H+ <=> Isopentenyl diphosphate + 2 Oxidized ferredoxin + H2O (R05884, EC 1.17.7.4). Catalysed by 4-hydroxy-3-methylbut-2-en-1-yl diphosphate reductase: Dfulv_05435, Dfulv_13505, ispH (Dfulv_33530).
8. Isopentenyl diphosphate <=> Dimethylallyl diphosphate (R01123, EC 5.3.3.2). Catalysed by isopentenyl-diphosphate Delta-isomerase: idi (Dfulv_47505).

Heme biosynthesis, bacteria, glutamyl-tRNA => coproporphyrin III => heme (module M00926, complete in this genome)
1. L-Glutamyl-tRNA(Glu) <=> (S)-4-Amino-5-oxopentanoate. Reaction R04109 (Dfulv_04260), as in step 2 of module M00121.
2. (S)-4-Amino-5-oxopentanoate <=> 5-Aminolevulinate. Reaction R02272 (hemL, Dfulv_06975, Dfulv_14095, Dfulv_27840, Dfulv_32030, Dfulv_38840), as in step 3 of module M00121.
3. 5-Aminolevulinate <=> Porphobilinogen. Reaction R00036 (hemB), as in step 4 of module M00121.
4. Porphobilinogen <=> Hydroxymethylbilane. Reaction R00084 (hemC), as in step 5 of module M00121.
5. Hydroxymethylbilane <=> Uroporphyrinogen III. Reaction R03165 (Dfulv_32875, Dfulv_44210, Dfulv_04270), as in step 6 of module M00121.
6. Uroporphyrinogen III <=> Coproporphyrinogen III. Reaction R03197 (hemE), as in step 7 of module M00121.
7. Coproporphyrinogen III <=> Coproporphyrin III. Coproporphyrinogen III + 3 Oxygen <=> Coproporphyrin III + 3 Hydrogen peroxide (R04178, EC 1.3.3.15). Catalysed by protoporphyrinogen/coproporphyrinogen III oxidase: hemG.
8. Coproporphyrin III <=> Fe-coproporphyrin III. Fe-coproporphyrin III + 2 H+ <=> Coproporphyrin III + Fe2+ (R11329, EC 4.99.1.9). Catalysed by protoporphyrin/coproporphyrin ferrochelatase: Dfulv_09950.
9. Fe-coproporphyrin III <=> Heme. Fe-coproporphyrin III + 2 Hydrogen peroxide <=> Heme + 2 CO2 + 4 H2O (R11522, EC 1.3.98.5). Catalysed by hydrogen peroxide-dependent heme synthase: Dfulv_08830.

Deoxyribonucleotide biosynthesis, ADP/GDP/CDP/UDP => dATP/dGTP/dCTP/dUTP (module M00053, complete in this genome)
1. ADP <=> dADP. dADP + Thioredoxin disulfide + H2O <=> Thioredoxin + ADP (R02017, EC 1.17.4.1). Catalysed by ribonucleoside-diphosphate reductase alpha chain: Dfulv_08455, Dfulv_31785; ribonucleoside-diphosphate reductase beta chain: Dfulv_31780.
2. dADP <=> dATP. ATP + dADP <=> ADP + dATP (R01137, EC 2.7.4.6). Catalysed by nucleoside-diphosphate kinase: ndk (Dfulv_42205).
3. New starting compound: GDP <=> dGDP. dGDP + Thioredoxin disulfide + H2O <=> GDP + Thioredoxin (R02019, EC 1.17.4.1). Catalysed by ribonucleoside-diphosphate reductase alpha chain: Dfulv_08455, Dfulv_31785; ribonucleoside-diphosphate reductase beta chain: Dfulv_31780.
4. dGDP <=> dGTP. ATP + dGDP <=> ADP + dGTP (R01857, EC 2.7.4.6). Catalysed by nucleoside-diphosphate kinase: ndk.
5. New starting compound: CDP <=> dCDP. dCDP + Thioredoxin disulfide + H2O <=> Thioredoxin + CDP (R02024, EC 1.17.4.1). Catalysed by ribonucleoside-diphosphate reductase alpha chain: Dfulv_08455, Dfulv_31785; ribonucleoside-diphosphate reductase beta chain: Dfulv_31780.
6. dCDP <=> dCTP. ATP + dCDP <=> ADP + dCTP (R02326, EC 2.7.4.6). Catalysed by nucleoside-diphosphate kinase: ndk.
7. New starting compound: UDP <=> dUDP. dUDP + Thioredoxin disulfide + H2O <=> Thioredoxin + UDP (R02018, EC 1.17.4.1). Catalysed by ribonucleoside-diphosphate reductase alpha chain: Dfulv_08455, Dfulv_31785; ribonucleoside-diphosphate reductase beta chain: Dfulv_31780.
8. dUDP <=> dUTP. ATP + dUDP <=> ADP + dUTP (R02331, EC 2.7.4.6). Catalysed by nucleoside-diphosphate kinase: ndk.

Siroheme biosynthesis, glutamyl-tRNA => siroheme (module M00846, complete in this genome)
1. L-Glutamyl-tRNA(Glu) <=> (S)-4-Amino-5-oxopentanoate. Reaction R04109 (Dfulv_04260), as in step 2 of module M00121.
2. (S)-4-Amino-5-oxopentanoate <=> 5-Aminolevulinate. Reaction R02272 (hemL, Dfulv_06975, Dfulv_14095, Dfulv_27840, Dfulv_32030, Dfulv_38840), as in step 3 of module M00121.
3. 5-Aminolevulinate <=> Porphobilinogen. Reaction R00036 (hemB), as in step 4 of module M00121.
4. Porphobilinogen <=> Hydroxymethylbilane. Reaction R00084 (hemC), as in step 5 of module M00121.
5. Hydroxymethylbilane <=> Uroporphyrinogen III. Reaction R03165 (Dfulv_32875, Dfulv_44210, Dfulv_04270), as in step 6 of module M00121.
6. Uroporphyrinogen III <=> Precorrin 2. 2 S-Adenosyl-L-methionine + Uroporphyrinogen III <=> 2 S-Adenosyl-L-homocysteine + Precorrin 2 (R03194, EC 2.1.1.107). Catalysed by uroporphyrin-III C-methyltransferase / precorrin-2 dehydrogenase / sirohydrochlorin ferrochelatase: cobA (Dfulv_41130); uroporphyrinogen III methyltransferase / synthase: Dfulv_04270.
7. Precorrin 2 <=> Sirohydrochlorin. Precorrin 2 + NAD+ <=> Sirohydrochlorin + NADH + H+ (R03947, EC 1.3.1.76). Catalysed by uroporphyrin-III C-methyltransferase / precorrin-2 dehydrogenase / sirohydrochlorin ferrochelatase: cobA.
8. Sirohydrochlorin <=> Siroheme. Siroheme + 2 H+ <=> Fe2+ + Sirohydrochlorin (R02864, EC 4.99.1.4). Catalysed by uroporphyrin-III C-methyltransferase / precorrin-2 dehydrogenase / sirohydrochlorin ferrochelatase: cobA.

UDP-MurNAc biosynthesis, Fru-6P => UDP-MurNAc (module M00995, complete in this genome)
1. D-Fructose 6-phosphate <=> D-Glucosamine 6-phosphate. L-Glutamine + D-Fructose 6-phosphate <=> L-Glutamate + D-Glucosamine 6-phosphate (R00768, EC 2.6.1.16). Catalysed by glutamine---fructose-6-phosphate transaminase (isomerizing): Dfulv_05885, glmS (Dfulv_44165).
2. D-Glucosamine 6-phosphate <=> alpha-D-Glucosamine 1-phosphate. alpha-D-Glucosamine 1-phosphate <=> D-Glucosamine 6-phosphate (R02060, EC 5.4.2.10). Catalysed by phosphoglucosamine mutase: glmM (Dfulv_44175).
3. alpha-D-Glucosamine 1-phosphate <=> N-Acetyl-alpha-D-glucosamine 1-phosphate. Acetyl-CoA + alpha-D-Glucosamine 1-phosphate <=> CoA + N-Acetyl-alpha-D-glucosamine 1-phosphate (R05332, EC 2.3.1.157). Catalysed by bifunctional UDP-N-acetylglucosamine pyrophosphorylase / glucosamine-1-phosphate N-acetyltransferase: glmU (Dfulv_04935).
4. N-Acetyl-alpha-D-glucosamine 1-phosphate <=> UDP-N-acetyl-alpha-D-glucosamine. UTP + N-Acetyl-alpha-D-glucosamine 1-phosphate <=> Diphosphate + UDP-N-acetyl-alpha-D-glucosamine (R00416, EC 2.7.7.23). Catalysed by bifunctional UDP-N-acetylglucosamine pyrophosphorylase / glucosamine-1-phosphate N-acetyltransferase: glmU.
5. UDP-N-acetyl-alpha-D-glucosamine <=> UDP-N-acetyl-3-(1-carboxyvinyl)-D-glucosamine. Phosphoenolpyruvate + UDP-N-acetyl-alpha-D-glucosamine <=> UDP-N-acetyl-3-(1-carboxyvinyl)-D-glucosamine + Orthophosphate (R00660, EC 2.5.1.7). Catalysed by UDP-N-acetylglucosamine 1-carboxyvinyltransferase: murA (Dfulv_06825), murA (Dfulv_39630).
6. UDP-N-acetyl-3-(1-carboxyvinyl)-D-glucosamine <=> UDP-N-acetylmuramate. UDP-N-acetylmuramate + NAD+ <=> UDP-N-acetyl-3-(1-carboxyvinyl)-D-glucosamine + NADH + H+ (R03191, EC 1.3.1.98). Catalysed by UDP-N-acetylmuramate dehydrogenase: Dfulv_04045. Alternatively: UDP-N-acetylmuramate + NADP+ <=> UDP-N-acetyl-3-(1-carboxyvinyl)-D-glucosamine + NADPH + H+ (R03192, EC 1.3.1.98). Catalysed by UDP-N-acetylmuramate dehydrogenase: Dfulv_04045.

Tryptophan biosynthesis, chorismate => tryptophan (module M00023, complete in this genome)
1. Chorismate <=> Anthranilate. Chorismate + Ammonia <=> Anthranilate + Pyruvate + H2O (R00985, EC 4.1.3.27). Catalysed by anthranilate synthase component I: Dfulv_38695; anthranilate synthase component II: Dfulv_33870. Alternatively: Chorismate + L-Glutamine <=> Anthranilate + Pyruvate + L-Glutamate (R00986, EC 4.1.3.27). Catalysed by anthranilate synthase component I: Dfulv_38695; anthranilate synthase component II: Dfulv_33870.
2. Anthranilate <=> N-(5-Phospho-D-ribosyl)anthranilate. N-(5-Phospho-D-ribosyl)anthranilate + Diphosphate <=> Anthranilate + 5-Phospho-alpha-D-ribose 1-diphosphate (R01073, EC 2.4.2.18). Catalysed by anthranilate phosphoribosyltransferase: trpD (Dfulv_39550).
3. N-(5-Phospho-D-ribosyl)anthranilate <=> 1-(2-Carboxyphenylamino)-1-deoxy-D-ribulose 5-phosphate (R03509, EC 5.3.1.24). Catalysed by phosphoribosyl isomerase A: priA.
4. 1-(2-Carboxyphenylamino)-1-deoxy-D-ribulose 5-phosphate <=> Indoleglycerol phosphate. 1-(2-Carboxyphenylamino)-1-deoxy-D-ribulose 5-phosphate <=> Indoleglycerol phosphate + CO2 + H2O (R03508, EC 4.1.1.48). Catalysed by indole-3-glycerol phosphate synthase: trpC (Dfulv_38675).
5. Indoleglycerol phosphate <=> L-Tryptophan. L-Serine + Indoleglycerol phosphate <=> L-Tryptophan + D-Glyceraldehyde 3-phosphate + H2O (R02722, EC 4.2.1.20). Catalysed by tryptophan synthase alpha chain: trpA (Dfulv_38665), trpA (Dfulv_43490); tryptophan synthase beta chain: trpB (Dfulv_38670), trpB (Dfulv_43485); tryptophan synthase beta chain: Dfulv_19945.

Ornithine biosynthesis, glutamate => ornithine (module M00028, complete in this genome)
1. L-Glutamate <=> N-Acetyl-L-glutamate. Acetyl-CoA + L-Glutamate <=> CoA + N-Acetyl-L-glutamate (R00259, EC 2.3.1.1). Catalysed by amino-acid N-acetyltransferase: Dfulv_43740; glutamate N-acetyltransferase / amino-acid N-acetyltransferase: argJ (Dfulv_36730).
2. N-Acetyl-L-glutamate <=> N-Acetyl-L-glutamate 5-phosphate. ATP + N-Acetyl-L-glutamate <=> ADP + N-Acetyl-L-glutamate 5-phosphate (R02649, EC 2.7.2.8). Catalysed by acetylglutamate kinase: argB (Dfulv_36725).
3. N-Acetyl-L-glutamate 5-phosphate <=> N-Acetyl-L-glutamate 5-semialdehyde. N-Acetyl-L-glutamate 5-semialdehyde + Orthophosphate + NADP+ <=> N-Acetyl-L-glutamate 5-phosphate + NADPH + H+ (R03443, EC 1.2.1.38). Catalysed by N-acetyl-gamma-glutamyl-phosphate reductase: argC (Dfulv_36735).
4. N-Acetyl-L-glutamate 5-semialdehyde <=> N-Acetylornithine. N-Acetylornithine + 2-Oxoglutarate <=> N-Acetyl-L-glutamate 5-semialdehyde + L-Glutamate (R02283, EC 2.6.1.11). Catalysed by acetylornithine/N-succinyldiaminopimelate aminotransferase: Dfulv_36720.
5. N-Acetylornithine <=> L-Ornithine. N-Acetylornithine + H2O <=> Acetate + L-Ornithine (R00669, EC 3.5.1.16). Catalysed by acetylornithine deacetylase: Dfulv_11640. Alternatively: N-Acetylornithine + L-Glutamate <=> L-Ornithine + N-Acetyl-L-glutamate (R02282, EC 2.3.1.35). Catalysed by glutamate N-acetyltransferase / amino-acid N-acetyltransferase: argJ.

Glyoxylate cycle (module M00012, complete in this genome)
1. Acetyl-CoA + Oxaloacetate <=> Citrate. Reaction R00351 (Dfulv_10820, Dfulv_40560, Dfulv_45635, Dfulv_40565), as in step 1 of module M00009.
2. Citrate <=> cis-Aconitate. Reaction R01325 (Dfulv_09800), as in step 2 of module M00009.
3. cis-Aconitate <=> Isocitrate. Reaction R01900 (Dfulv_09800), as in step 2 of module M00009.
4. Isocitrate <=> Glyoxylate. Isocitrate <=> Succinate + Glyoxylate (R00479, EC 4.1.3.1). Catalysed by isocitrate/methylisocitrate lyase: aceA (Dfulv_28215), aceA (Dfulv_31820).
5. Acetyl-CoA + Glyoxylate <=> (S)-Malate. (S)-Malate + CoA <=> Acetyl-CoA + H2O + Glyoxylate (R00472, EC 2.3.3.9). Catalysed by malate synthase: aceB (Dfulv_11125), aceB (Dfulv_31815).
6. (S)-Malate <=> Oxaloacetate. Reaction R00342 (Dfulv_25500), as in step 10 of module M00009.

Threonine biosynthesis, aspartate => homoserine => threonine (module M00018, complete in this genome)
1. L-Aspartate <=> 4-Phospho-L-aspartate. Reaction R00480 (Dfulv_45755), as in step 1 of module M00016.
2. 4-Phospho-L-aspartate <=> L-Aspartate 4-semialdehyde. Reaction R02291 (Dfulv_39505, Dfulv_45750), as in step 2 of module M00016.
3. L-Aspartate 4-semialdehyde <=> L-Homoserine. L-Homoserine + NAD+ <=> L-Aspartate 4-semialdehyde + NADH + H+ (R01773, EC 1.1.1.3). Catalysed by homoserine dehydrogenase: Dfulv_06665. Alternatively: L-Homoserine + NADP+ <=> L-Aspartate 4-semialdehyde + NADPH + H+ (R01775, EC 1.1.1.3). Catalysed by homoserine dehydrogenase: Dfulv_06665.
4. L-Homoserine <=> O-Phospho-L-homoserine. ATP + L-Homoserine <=> ADP + O-Phospho-L-homoserine (R01771, EC 2.7.1.39). Catalysed by homoserine kinase: thrB (Dfulv_06690).
5. O-Phospho-L-homoserine <=> L-Threonine. O-Phospho-L-homoserine + H2O <=> L-Threonine + Orthophosphate (R01466, EC 4.2.3.1). Catalysed by threonine synthase: thrC (Dfulv_03270), thrC (Dfulv_06670), thrC (Dfulv_32765).

Lycopene biosynthesis, geranylgeranyl-PP => lycopene (module M00097, complete in this genome)
1. Geranylgeranyl diphosphate <=> Prephytoene diphosphate. 2 Geranylgeranyl diphosphate <=> Diphosphate + Prephytoene diphosphate (R02065, EC 2.5.1.32). Catalysed by 15-cis-phytoene synthase: hpnD (Dfulv_13525), Dfulv_47495.
2. Prephytoene diphosphate <=> 15-cis-Phytoene. Prephytoene diphosphate <=> Diphosphate + 15-cis-Phytoene (R04218, EC 2.5.1.32). Catalysed by 15-cis-phytoene synthase: hpnD, Dfulv_47495.
3. 15-cis-Phytoene <=> 15,9'-dicis-Phytofluene. Reaction R09653. No gene is listed for this step.
4. 15,9'-dicis-Phytofluene <=> 9,15,9'-tricis-zeta-Carotene. Reaction R09654. No gene is listed for this step.
5. 9,15,9'-tricis-zeta-Carotene <=> 9,9'-dicis-zeta-Carotene. Reaction R09655. No gene is listed for this step.
6. 9,9'-dicis-zeta-Carotene <=> 7,9,9'-tricis-Neurosporene. Reaction R09656. No gene is listed for this step.
7. 7,9,9'-tricis-Neurosporene <=> 7,9,7',9'-tetracis-Lycopene. Reaction R09658. No gene is listed for this step.
8. 7,9,7',9'-tetracis-Lycopene <=> Lycopene. Reaction R07512. No gene is listed for this step.
9. From the product of step 2: 15-cis-Phytoene <=> all-trans-Phytofluene. 15-cis-Phytoene + Acceptor <=> all-trans-Phytofluene + Reduced acceptor (R09692, EC 1.3.99.28, 1.3.99.29, 1.3.99.31). Catalysed by phytoene desaturase: crtI (Dfulv_47500).
10. all-trans-Phytofluene <=> all-trans-zeta-Carotene. all-trans-Phytofluene + Acceptor <=> all-trans-zeta-Carotene + Reduced acceptor (R04787, EC 1.3.99.28, 1.3.99.29, 1.3.99.31). Catalysed by phytoene desaturase: crtI.
11. all-trans-zeta-Carotene <=> all-trans-Neurosporene. all-trans-zeta-Carotene + Reduced acceptor + Oxygen <=> all-trans-Neurosporene + 2 H2O + Acceptor (R04798, EC 1.3.99.26, 1.3.99.28, 1.3.99.31). Catalysed by phytoene desaturase: crtI.
12. all-trans-Neurosporene <=> Lycopene. all-trans-Neurosporene + Reduced acceptor + Oxygen <=> Lycopene + Acceptor + 2 H2O (R04800, EC 1.3.99.26, 1.3.99.31). Catalysed by phytoene desaturase: crtI.

Purine degradation, xanthine => urea (module M00546, complete in this genome)
1. Xanthine <=> Urate. Xanthine + NAD+ + H2O <=> Urate + NADH + H+ (R02103, EC 1.17.1.4). Catalysed by xanthine dehydrogenase YagR molybdenum-binding subunit: Dfulv_26825, Dfulv_37850; xanthine dehydrogenase YagS FAD-binding subunit: Dfulv_03780, Dfulv_26820, Dfulv_37845; xanthine dehydrogenase YagT iron-sulfur-binding subunit: Dfulv_03785, Dfulv_26815, Dfulv_37840.
2. Urate <=> 5-Hydroxyisourate. Urate + Oxygen + H2O <=> 5-Hydroxyisourate + Hydrogen peroxide (R02106, EC 1.7.3.3). Catalysed by urate oxidase: pucL (Dfulv_11265).
3. 5-Hydroxyisourate <=> 5-Hydroxy-2-oxo-4-ureido-2,5-dihydro-1H-imidazole-5-carboxylate. 5-Hydroxyisourate + H2O <=> 5-Hydroxy-2-oxo-4-ureido-2,5-dihydro-1H-imidazole-5-carboxylate (R06601, EC 3.5.2.17). Catalysed by 5-hydroxyisourate hydrolase: uraH (Dfulv_11260).
4. 5-Hydroxy-2-oxo-4-ureido-2,5-dihydro-1H-imidazole-5-carboxylate <=> (S)-Allantoin. 5-Hydroxy-2-oxo-4-ureido-2,5-dihydro-1H-imidazole-5-carboxylate <=> (S)-Allantoin + CO2 (R06604, EC 4.1.1.97). Catalysed by 2-oxo-4-hydroxy-4-carboxy-5-ureidoimidazoline decarboxylase: uraD (Dfulv_11255).
5. (S)-Allantoin <=> Allantoate. (S)-Allantoin + H2O <=> Allantoate (R02425, EC 3.5.2.5). Catalysed by allantoinase: allB (Dfulv_11295).
6. Allantoate <=> Urea. Allantoate + H2O <=> (S)-Ureidoglycolate + Urea (R02422, EC 3.5.3.4). Catalysed by allantoicase: alc (Dfulv_11300).

Adenine ribonucleotide degradation, AMP => Urate (module M00958, complete in this genome)
1. AMP <=> IMP. Reaction R00181. No gene is listed for this step.
2. IMP <=> Inosine. IMP + H2O <=> Inosine + Orthophosphate (R01126, EC 3.1.3.5). Catalysed by 5'-nucleotidase: Dfulv_06095; 5'-nucleotidase: Dfulv_09955; 5'/3'-nucleotidase: Dfulv_08385, Dfulv_30585.
3. From the substrate of step 1: AMP <=> Adenosine. AMP + H2O <=> Adenosine + Orthophosphate (R00183, EC 3.1.3.5). Catalysed by 5'-nucleotidase: Dfulv_06095; 5'-nucleotidase: Dfulv_09955; 5'/3'-nucleotidase: Dfulv_08385, Dfulv_30585.
4. Adenosine <=> Inosine. Adenosine + H2O <=> Inosine + Ammonia (R01560, EC 3.5.4.4). Catalysed by adenosine deaminase: Dfulv_05100.
5. Inosine <=> Hypoxanthine. Inosine + Orthophosphate <=> Hypoxanthine + alpha-D-Ribose 1-phosphate (R01863, EC 2.4.2.1). Catalysed by purine-nucleoside phosphorylase: deoD (Dfulv_45845).
6. Hypoxanthine <=> Xanthine. Hypoxanthine + NAD+ + H2O <=> Xanthine + NADH + H+ (R01768, EC 1.17.1.4). Catalysed by xanthine dehydrogenase YagR molybdenum-binding subunit: Dfulv_26825, Dfulv_37850; xanthine dehydrogenase YagS FAD-binding subunit: Dfulv_03780, Dfulv_26820, Dfulv_37845; xanthine dehydrogenase YagT iron-sulfur-binding subunit: Dfulv_03785, Dfulv_26815, Dfulv_37840.
7. Xanthine <=> Urate. Reaction R02103 (Dfulv_26825, Dfulv_37850, Dfulv_03780, Dfulv_26820, Dfulv_37845, Dfulv_03785, Dfulv_26815, Dfulv_37840), as in step 1 of module M00546.

Ornithine-ammonia cycle (module M00978, complete in this genome)
1. Ammonia <=> L-Glutamine. ATP + L-Glutamate + Ammonia <=> ADP + Orthophosphate + L-Glutamine (R00253, EC 6.3.1.2). Catalysed by glutamine synthetase: Dfulv_06520, Dfulv_07995, Dfulv_27890, glnA (Dfulv_39730), glnA (Dfulv_39750).
2. L-Glutamine <=> Carbamoyl phosphate. 2 ATP + L-Glutamine + HCO3- + H2O <=> 2 ADP + Orthophosphate + L-Glutamate + Carbamoyl phosphate (R00575, EC 6.3.5.5). Catalysed by carbamoyl-phosphate synthase large subunit: carB (Dfulv_36930); carbamoyl-phosphate synthase small subunit: carA (Dfulv_36935).
3. Carbamoyl phosphate <=> L-Citrulline. Carbamoyl phosphate + L-Ornithine <=> Orthophosphate + L-Citrulline (R01398, EC 2.1.3.3). Catalysed by ornithine carbamoyltransferase: argF (Dfulv_36715).
4. L-Citrulline <=> N-(L-Arginino)succinate. ATP + L-Citrulline + L-Aspartate <=> AMP + Diphosphate + N-(L-Arginino)succinate (R01954, EC 6.3.4.5). Catalysed by argininosuccinate synthase: argG (Dfulv_28255).
5. N-(L-Arginino)succinate <=> L-Arginine. N-(L-Arginino)succinate <=> Fumarate + L-Arginine (R01086, EC 4.3.2.1). Catalysed by argininosuccinate lyase: Dfulv_13780, argH (Dfulv_22425), argH (Dfulv_36700).
6. L-Arginine <=> CO2 + Ammonia. L-Arginine + 2 H2O <=> L-Ornithine + CO2 + 2 Ammonia (R13308, EC 3.5.3.27). Catalysed by arginine dihydrolase: Dfulv_00645, Dfulv_19620, Dfulv_40290.

Pyrimidine ribonucleotide biosynthesis, UMP => UDP/UTP,CDP/CTP (module M00052, complete in this genome)
1. UMP <=> UDP. ATP + UMP <=> ADP + UDP (R00158, EC 2.7.4.22). Catalysed by uridylate kinase: pyrH (Dfulv_07875).
2. UDP <=> UTP. ATP + UDP <=> ADP + UTP (R00156, EC 2.7.4.6). Catalysed by nucleoside-diphosphate kinase: ndk.
3. UTP <=> CTP. ATP + UTP + Ammonia <=> ADP + Orthophosphate + CTP (R00571, EC 6.3.4.2). Catalysed by CTP synthase: Dfulv_36415. Alternatively: ATP + UTP + L-Glutamine + H2O <=> ADP + Orthophosphate + CTP + L-Glutamate (R00573, EC 6.3.4.2). Catalysed by CTP synthase: Dfulv_36415.
4. CTP <=> CDP. ATP + CDP <=> ADP + CTP (R00570, EC 2.7.4.6). Catalysed by nucleoside-diphosphate kinase: ndk.

Glucuronate degradation, glucuronate => pyruvate + glyceraldehyde-3P (module M00061, complete in this genome)
1. D-Glucuronate <=> D-Fructuronate (R01482, EC 5.3.1.12). Catalysed by glucuronate isomerase: uxaC (Dfulv_30370).
2. D-Fructuronate <=> D-Mannonate. D-Mannonate + NAD+ <=> D-Fructuronate + NADH + H+ (R02454, EC 1.1.1.57). Catalysed by fructuronate reductase: Dfulv_30375, Dfulv_32040.
3. D-Mannonate <=> 2-Dehydro-3-deoxy-D-gluconate. D-Mannonate <=> 2-Dehydro-3-deoxy-D-gluconate + H2O (R05606, EC 4.2.1.8). Catalysed by mannonate dehydratase: Dfulv_27485, Dfulv_29985, Dfulv_33250.
4. 2-Dehydro-3-deoxy-D-gluconate <=> 2-Dehydro-3-deoxy-6-phospho-D-gluconate. ATP + 2-Dehydro-3-deoxy-D-gluconate <=> ADP + 2-Dehydro-3-deoxy-6-phospho-D-gluconate (R01541, EC 2.7.1.45). Catalysed by 2-dehydro-3-deoxygluconokinase: Dfulv_02095, Dfulv_19840, Dfulv_30895, Dfulv_34980, Dfulv_35870.
5. 2-Dehydro-3-deoxy-6-phospho-D-gluconate <=> Pyruvate + D-Glyceraldehyde 3-phosphate. 2-Dehydro-3-deoxy-6-phospho-D-gluconate <=> D-Glyceraldehyde 3-phosphate + Pyruvate (R05605, EC 4.1.2.14). Catalysed by 2-dehydro-3-deoxyphosphogluconate aldolase / (4S)-4-hydroxy-2-oxoglutarate aldolase: Dfulv_02100, Dfulv_19835, eda (Dfulv_22530), eda (Dfulv_30900), eda (Dfulv_34975), eda (Dfulv_35865).

NAD biosynthesis, aspartate => quinolinate => NAD (module M00115, complete in this genome)
1. L-Aspartate <=> Iminoaspartate. L-Aspartate + Oxygen <=> Iminoaspartate + Hydrogen peroxide (R00481, EC 1.4.3.16). Catalysed by L-aspartate oxidase: Dfulv_01300, Dfulv_14635.
2. Iminoaspartate <=> Quinolinate. Quinolinate + 2 H2O + Orthophosphate <=> Iminoaspartate + Glycerone phosphate (R04292, EC 2.5.1.72). Catalysed by quinolinate synthase: nadA (Dfulv_14630), nadA (Dfulv_39625).
3. Quinolinate <=> Nicotinate D-ribonucleotide. Nicotinate D-ribonucleotide + Diphosphate + CO2 <=> Quinolinate + 5-Phospho-alpha-D-ribose 1-diphosphate (R03348, EC 2.4.2.19). Catalysed by nicotinate-nucleotide pyrophosphorylase (carboxylating): nadC (Dfulv_01305), nadC (Dfulv_14640).
4. Nicotinate D-ribonucleotide <=> Deamino-NAD+. ATP + Nicotinate D-ribonucleotide <=> Diphosphate + Deamino-NAD+ (R03005, EC 2.7.7.18). Catalysed by nicotinate-nucleotide adenylyltransferase: nadD (Dfulv_42090).
5. Deamino-NAD+ <=> NAD+. ATP + Deamino-NAD+ + L-Glutamine + H2O <=> AMP + Diphosphate + NAD+ + L-Glutamate (R00257, EC 6.3.5.1). Catalysed by NAD+ synthase (glutamine-hydrolysing): Dfulv_39755.

Pantothenate biosynthesis, valine/L-aspartate => pantothenate (module M00119, complete in this genome)
1. L-Valine <=> 3-Methyl-2-oxobutanoic acid. Reaction R01214 (Dfulv_07345, Dfulv_45495), as in step 5 of module M00019.
2. 3-Methyl-2-oxobutanoic acid <=> 2-Dehydropantoate. 5,10-Methylenetetrahydrofolate + 3-Methyl-2-oxobutanoic acid + H2O <=> Tetrahydrofolate + 2-Dehydropantoate (R01226, EC 2.1.2.11). Catalysed by 3-methyl-2-oxobutanoate hydroxymethyltransferase: panB (Dfulv_39760).
3. 2-Dehydropantoate <=> (R)-Pantoate. (R)-Pantoate + NADP+ <=> 2-Dehydropantoate + NADPH + H+ (R02472, EC 1.1.1.169). Catalysed by 2-dehydropantoate 2-reductase: Dfulv_17670, Dfulv_27530.
4. New starting compound: L-Aspartate <=> beta-Alanine. L-Aspartate <=> beta-Alanine + CO2 (R00489, EC 4.1.1.11). Catalysed by aspartate 1-decarboxylase: Dfulv_01275.
5. (R)-Pantoate + beta-Alanine <=> Pantothenate. ATP + (R)-Pantoate + beta-Alanine <=> AMP + Diphosphate + Pantothenate (R02473, EC 6.3.2.1). Catalysed by pantoate--beta-alanine ligase: panC (Dfulv_01270).

Biotin biosynthesis, pimeloyl-ACP/CoA => biotin (module M00123, complete in this genome)
1. Pimeloyl-[acyl-carrier protein] <=> 8-Amino-7-oxononanoate. Pimeloyl-[acyl-carrier protein] + L-Alanine <=> 8-Amino-7-oxononanoate + Acyl-carrier protein + CO2 (R10124, EC 2.3.1.47). Catalysed by 8-amino-7-oxononanoate synthase: Dfulv_38625.
2. New starting compound: Pimeloyl-CoA <=> 8-Amino-7-oxononanoate. Pimeloyl-CoA + L-Alanine <=> 8-Amino-7-oxononanoate + CoA + CO2 (R03210, EC 2.3.1.47). Catalysed by 8-amino-7-oxononanoate synthase: Dfulv_38625.
3. 8-Amino-7-oxononanoate <=> 7,8-Diaminononanoate. S-Adenosyl-L-methionine + 8-Amino-7-oxononanoate <=> S-Adenosyl-4-methylthio-2-oxobutanoate + 7,8-Diaminononanoate (R03231, EC 2.6.1.62). Catalysed by adenosylmethionine---8-amino-7-oxononanoate aminotransferase: Dfulv_46960.
4. 7,8-Diaminononanoate <=> Dethiobiotin. ATP + 7,8-Diaminononanoate + CO2 <=> ADP + Orthophosphate + Dethiobiotin (R03182, EC 6.3.3.3). Catalysed by dethiobiotin synthetase: bioD (Dfulv_38620).
5. Dethiobiotin <=> Biotin. Dethiobiotin + Sulfur donor + 2 S-Adenosyl-L-methionine + 2 e- + 2 H+ <=> Biotin + 2 L-Methionine + 2 5'-Deoxyadenosine (R01078, EC 2.8.1.6). Catalysed by biotin synthase: bioB (Dfulv_38630).

Methionine degradation (module M00035, complete in this genome)
1. L-Methionine <=> S-Adenosyl-L-methionine. Orthophosphate + Diphosphate + S-Adenosyl-L-methionine <=> ATP + L-Methionine + H2O (R00177, EC 2.5.1.6). Catalysed by S-adenosylmethionine synthetase: metK (Dfulv_29195), metK (Dfulv_36900).
2. S-Adenosyl-L-methionine <=> S-Adenosyl-L-homocysteine. S-Adenosyl-L-methionine + DNA cytosine <=> S-Adenosyl-L-homocysteine + 5-Methylcytosine in DNA (R04858, EC 2.1.1.37). Catalysed by DNA (cytosine-5)-methyltransferase 1: dcm (Dfulv_06550), Dfulv_06620, Dfulv_21200.
3. S-Adenosyl-L-homocysteine <=> L-Homocysteine. S-Adenosyl-L-homocysteine + H2O <=> Adenosine + L-Homocysteine (R00192, EC 3.13.2.1). Catalysed by adenosylhomocysteinase: ahcY (Dfulv_25350), ahcY (Dfulv_43175).
4. L-Serine + L-Homocysteine <=> L-Cystathionine. L-Serine + L-Homocysteine <=> L-Cystathionine + H2O (R01290, EC 4.2.1.22). Catalysed by cystathionine beta-synthase: Dfulv_21430, Dfulv_43655.

Adenine ribonucleotide biosynthesis, IMP => ADP,ATP (module M00049, complete in this genome)
1. IMP <=> N6-(1,2-Dicarboxyethyl)-AMP. GTP + IMP + L-Aspartate <=> GDP + Orthophosphate + N6-(1,2-Dicarboxyethyl)-AMP (R01135, EC 6.3.4.4). Catalysed by adenylosuccinate synthase: Dfulv_11900, Dfulv_47890.
2. N6-(1,2-Dicarboxyethyl)-AMP <=> AMP. N6-(1,2-Dicarboxyethyl)-AMP <=> Fumarate + AMP (R01083, EC 4.3.2.2). Catalysed by adenylosuccinate lyase: purB.
3. AMP <=> ADP. ATP + AMP <=> 2 ADP (R00127, EC 2.7.4.3). Catalysed by adenylate kinase: Dfulv_24715, Dfulv_44285.
4. ADP <=> ATP. ATP + NDP <=> ADP + Nucleoside triphosphate (R00331, EC 2.7.4.6). Catalysed by nucleoside-diphosphate kinase: ndk.

UDP-Glc biosynthesis, Glc => UDP-Glc (module M00549, complete in this genome)
1. alpha-D-Glucose <=> alpha-D-Glucose 6-phosphate. Reaction R01786 (Dfulv_03230, Dfulv_09195, Dfulv_33950, Dfulv_39410), as in step 1 of module M00001. Alternatively: Reaction R02189 (Dfulv_25445, Dfulv_30420), as in step 1 of module M00001.
2. alpha-D-Glucose 6-phosphate <=> D-Glucose 1-phosphate. D-Glucose 1-phosphate <=> alpha-D-Glucose 6-phosphate (R00959, EC 5.4.2.2). Catalysed by phosphoglucomutase: pgm (Dfulv_24690).
3. D-Glucose 1-phosphate <=> UDP-glucose. UTP + D-Glucose 1-phosphate <=> Diphosphate + UDP-glucose (R00289, EC 2.7.7.9). Catalysed by UTP--glucose-1-phosphate uridylyltransferase: Dfulv_04685.

Glycine cleavage system (module M00621, complete in this genome)
1. Glycine + Lipoylprotein <=> [Protein]-S8-aminomethyldihydrolipoyllysine + CO2 (R03425, EC 1.4.4.2). Catalysed by glycine cleavage system P protein (glycine dehydrogenase): gcvP (Dfulv_18760), gcvP (Dfulv_20215).
2. [Protein]-S8-aminomethyldihydrolipoyllysine + Tetrahydrofolate <=> Dihydrolipoylprotein + 5,10-Methylenetetrahydrofolate + Ammonia (R04125, EC 2.1.2.10). Catalysed by glycine cleavage system T protein (aminomethyltransferase): gcvT (Dfulv_20210), gcvT (Dfulv_39675).
3. Dihydrolipoylprotein <=> Lipoylprotein. Dihydrolipoylprotein + NAD+ <=> Lipoylprotein + NADH + H+ (R03815, EC 1.8.1.4). Catalysed by dihydrolipoyl dehydrogenase: lpdA.
